Terpenoid backbone biosynthesis in Parabacteroides gordonii (metagenomic species pangenome msp_0098)
Subsystem of Gut microbiome atlas model msp_0098, a genome-scale metabolic model of Parabacteroides gordonii (metagenomic species pangenome msp_0098). It holds 17 reactions.
The model file names no subsystems; reactions are grouped by the subsystem or pathway that their identifiers have in BiGG, VMH, KEGG or MetaCyc, so a group may be only a fragment of its pathway.

- 2 NAD + CoA + Mevalonic acid ⇌ 2 NADH + 2 H+ + HMG-CoA in the cytosol. (R)-Mevalonate:NAD+ oxidoreductase (CoA-acetylating) (EC 1.1.1.88), no gene assigned.
- ATP + 5-phosphomevalonate ⇌ ADP + 5-diphosphomevalonate in the cytosol. ATP:(R)-5-phosphomevalonate phosphotransferase (EC 2.7.4.2), no gene assigned.
- ATP + 5-diphosphomevalonate → ADP + Phosphate + CO2 + Isopentenyldiphosphate in the cytosol. ATP:(R)-5-diphosphomevalonate carboxy-lyase (dehydrating) (EC 4.1.1.33), no gene assigned.
- Isopentenyldiphosphate ⇌ DMAPP in the cytosol. Isopentenyl-diphosphate delta3-delta2-isomerase (EC 5.3.3.2), no gene assigned.
- Isopentenyldiphosphate + DMAPP → PPi + Geranyldiphosphate in the cytosol. Dimethylallyl-diphosphate:isopentenyl-diphosphate (EC 2.5.1.1, 2.5.1.10, 2.5.1.29), no gene assigned.
- Isopentenyldiphosphate + Geranyldiphosphate → PPi + Farnesyldiphosphate in the cytosol. Geranyl-diphosphate:isopentenyl-diphosphate geranyltrans-transferase (EC 2.5.1.1, 2.5.1.10, 2.5.1.29), no gene assigned.
- Isopentenyldiphosphate + Farnesyldiphosphate → PPi + Geranylgeranyl diphosphate in the cytosol. trans,trans-Farnesyl-diphosphate:isopentenyl-diphosphate (EC 2.5.1.29), no gene assigned.
- 7 Isopentenyldiphosphate + Farnesyldiphosphate → 7 PPi + all trans Decaprenyl diphosphate in the cytosol. decaprenyl synthase (EC 2.5.1.91), no gene assigned.
- 7 Isopentenyldiphosphate + trans,trans,cis-Geranylgeranyl diphosphate → 7 PPi + Bactoprenyl diphosphate in the cytosol. di-trans,poly-cis-Decaprenyl-diphosphate:isopentenyl-diphosphate (EC 2.5.1.31), no gene assigned.
- NADPH + H+ + 2-trans,6-trans-Farnesal → NADP + 2-trans,6-trans-Farnesol in the cytosol. 2-trans,6-trans-farnesol:NADP+ 1-oxidoreductase (EC 1.1.1.216), no gene assigned.
- CTP + 2-C-methyl-D-erythritol4-phosphate ⇌ PPi + 4--cytidine5-diphospho-2-C-methyl-D-erythritol in the cytosol. CTP: 2-C-Methyl-D-erythritol 4-phosphate cytidylyltransferase (EC 2.7.7.60), no gene assigned.
- ATP + 4--cytidine5-diphospho-2-C-methyl-D-erythritol ⇌ ADP + 2-phospho-4--cytidine5-diphospho-2-C-methyl-D-erythritol in the cytosol. ATP: 4-(Cytidine 5'-diphospho)-2-C-methyl-D-erythritol (EC 2.7.1.148), no gene assigned.
- CMP + 2-C-methyl-D-erythritol2-4-cyclodiphosphate → 2-phospho-4--cytidine5-diphospho-2-C-methyl-D-erythritol in the cytosol. 2-Phospho-4-(cytidine 5'-diphospho)-2-C-methyl-D-erythritol (EC 4.6.1.12), no gene assigned.
- NADP + 2-C-methyl-D-erythritol4-phosphate ⇌ NADPH + H+ + 1-deoxy-D-xylulose5-phosphate in the cytosol. 1-Deoxy-D-xylulose-5-phosphate isomeroreductase (EC 1.1.1.267), no gene assigned.
- 2-C-methyl-D-erythritol2-4-cyclodiphosphate + 2 Reducedferredoxin ⇌ H2O + 1-Hydroxy-2-methyl-2-butenyl 4-diphosphate + 2 Oxidizedferredoxin in the cytosol. (E)-4-hydroxy-3-methylbut-2-en-1-yl-diphosphate:oxidized ferredoxinoxidoreductase (hydrating) (EC 1.17.7.1), no gene assigned.
- NADPH + H+ + 1-Hydroxy-2-methyl-2-butenyl 4-diphosphate → H2O + NADP + Isopentenyldiphosphate in the cytosol. isopentenyl-diphosphate:NAD(P)+ oxidoreductase (EC 1.17.1.2), no gene assigned.
- NADH + H+ + 1-Hydroxy-2-methyl-2-butenyl 4-diphosphate → H2O + NAD + DMAPP in the cytosol. 1-hydroxy-2-methyl-2-(E)-butenyl 4-diphosphate reductase (dmpp) (EC 1.17.1.2), no gene assigned.